Lysine Biosynthesis DAP Pathway in an organism or community that the file does not name
Subsystem of 2015_09_22 (marichards/methanococcus), a genome-scale metabolic model of an organism or community that the file does not name. It holds 8 reactions and 7 genes.

1. ATP:L-aspartate 4-phosphotransferase, EC 2.7.2.4
   H+ + ATP + L-Aspartate ⇌ ADP + 4-Phospho-L-aspartate  (cytosol)
   Genes: mmp1017

2. L-Aspartate-4-semialdehyde hydro-lyase (adding pyruvate and, EC 4.2.1.52
   L-Aspartate4-semialdehyde + Pyruvate → H+ + 2 H2O + Dihydrodipicolinate  (cytosol)
   Genes: mmp0576

3. 2,3,4,5-Tetrahydrodipicolinate:NADP+ oxidoreductase, EC 1.3.1.26
   H+ + NADPH + Dihydrodipicolinate → NADP + tetrahydrodipicolinate  (cytosol)
   Genes: mmp0923

4. Acetyl-CoA:L-2,3,4,5-tetrahydrodipicolinate N2-acetyltransferase, EC 2.3.1.89
   Acetyl-CoA + H2O + tetrahydrodipicolinate → CoA + L-2-Acetamido-6-oxopimelate  (cytosol)
   Genes: mmp0350

5. Acetyl-L,L-diaminopimelate aminotransferase, EC 2.6.1.-
   L-Glutamate + L-2-Acetamido-6-oxopimelate → 2-Oxoglutarate + N-acetyl-LL-2,6-diaminopimelate  (cytosol)
   Genes: mmp1072

6. N6-Acetyl-LL-2,6-diaminoheptanedioate amidohydrolase, EC 3.5.1.47
   H2O + N-acetyl-LL-2,6-diaminopimelate → Acetate + LL-2,6-Diaminopimelate  (cytosol)

7. LL-2,6-Diaminoheptanedioate 2-epimerase, EC 5.1.1.7
   LL-2,6-Diaminopimelate ⇌ meso-2,6-Diaminopimelate  (cytosol)
   Genes: mmp0917

8. meso-2,6-Diaminoheptanedioate carboxy-lyase, EC 4.1.1.20
   H+ + meso-2,6-Diaminopimelate → CO2 + L-Lysine  (cytosol)
   Genes: mmp1200

Genes: mmp0917, mmp1200, mmp1017, mmp0576, mmp0350, mmp1072, mmp0923